One subsystem of EMBL GEMs Mycoplasma hyopneumoniae J, a genome-scale metabolic model of Mycoplasma hyopneumoniae J: 3 reactions.
The model file names no subsystems; reactions are grouped by the subsystem or pathway that their identifiers have in BiGG, VMH, KEGG or MetaCyc, so a group may be only a fragment of its pathway.

1. Hydrogen sulfide oxidation
   Hydrogen sulfide + 2 O2 => 2 H+ + Sulfate  (cytosol)

2. Ammonia reversible transport (periplasm)
   Ammonium [periplasm] <=> Ammonium [cytosol]
   Genes: none (spontaneous)

3. O2 transport via diffusion (periplasm)
   O2 [periplasm] <=> O2 [cytosol]
   Genes: none (spontaneous)

Subsystem: Inorganic Ion Transport and Metabolism